Streptomycin biosynthesis in Bacteroides thetaiotaomicron
Subsystem of Bacteroides_thetaiotaomicron_VPI-5482_SEED_model (Waschina/gapseqEval), a genome-scale metabolic model of Bacteroides thetaiotaomicron. It holds 7 reactions and 16 genes.
The model file names no subsystems; reactions are grouped by the subsystem or pathway that their identifiers have in BiGG, VMH, KEGG or MetaCyc, so a group may be only a fragment of its pathway.

1. dTTP:alpha-D-glucose-1-phosphate thymidylyltransferase (rxn01675_c0), EC 2.7.7.24
   Glucose-1-phosphate + TTP <=> PPi + dTDPglucose  (cytosol_0)
   Genes: fig|226186.12.peg.463 or fig|226186.12.peg.2069

2. dTDPglucose 4,6-hydro-lyase (rxn01997_c0), EC 4.2.1.46
   dTDPglucose => H2O + dTDP-4-oxo-6-deoxy-D-glucose  (cytosol_0)
   Genes: fig|226186.12.peg.2926 or fig|226186.12.peg.466 or fig|226186.12.peg.2068 or fig|226186.12.peg.1382

3. dTDP-4-dehydro-6-deoxy-D-glucose 3,5-epimerase (rxn02000_c0), EC 5.1.3.13
   dTDP-4-oxo-6-deoxy-D-glucose <=> dTDP-4-oxo-L-rhamnose  (cytosol_0)
   Genes: fig|226186.12.peg.464 or fig|226186.12.peg.1381 or fig|226186.12.peg.1370 or fig|226186.12.peg.845

4. dTDP-6-deoxy-L-mannose:NADP+ 4-oxidoreductase (rxn02003_c0), EC 1.1.1.133
   NADP + dTDP-rhamnose <=> NADPH + H+ + dTDP-4-oxo-L-rhamnose  (cytosol_0)
   Genes: (fig|226186.12.peg.1774 or fig|226186.12.peg.739 or fig|226186.12.peg.465) or (fig|226186.12.peg.739 or fig|226186.12.peg.465 or fig|226186.12.peg.1774)

5. 1D myo Inositol 3 phosphate phosphohydrolase (rxn00883_c0), EC 3.1.3.25
   H2O + Inositol 3-phosphate => Phosphate + L-Inositol  (cytosol_0)
   Genes: fig|226186.12.peg.2848

6. myo-Inositol:NAD+ 2-oxidoreductase (rxn00879_c0), EC 1.1.1.18
   NAD + L-Inositol <=> NADH + H+ + 2-Inosose  (cytosol_0)
   Genes: fig|226186.12.peg.3641

7. ATP:D-glucose 6-phosphotransferase (rxn00216_c0), EC 2.7.1.1, 2.7.1.2
   ATP + D-Glucose <=> ADP + H+ + D-glucose-6-phosphate  (cytosol_0)
   Genes: fig|226186.12.peg.2492

Genes: fig|226186.12.peg.464, fig|226186.12.peg.1381, fig|226186.12.peg.1370, fig|226186.12.peg.845, fig|226186.12.peg.2926, fig|226186.12.peg.466, fig|226186.12.peg.2068, fig|226186.12.peg.1382, fig|226186.12.peg.3641, fig|226186.12.peg.463, fig|226186.12.peg.2069, fig|226186.12.peg.2848, fig|226186.12.peg.2492, fig|226186.12.peg.1774, fig|226186.12.peg.739, fig|226186.12.peg.465